One subsystem of AGORA 1.03 Bifidobacterium bifidum NCIMB 41171, a genome-scale metabolic model of Bifidobacterium bifidum NCIMB 41171: 5 reactions and 2 genes.

- H2O + mannotriose (beta-1,4) <-> D-Galactose + Melibiose in the cytosol. Alpha-galactosidase (EC 3.2.1.22), encoded by 398513.5.peg.1721.
- H2O + Stachyose <-> D-Galactose + Raffinose in the cytosol. a-galactosidase (stachyose), encoded by 398513.5.peg.1721.
- H2O + Raffinose -> D-Galactose + Sucrose in the cytosol. Raffinose galactohydrolase (EC 3.2.1, 3.2.1.22), encoded by 398513.5.peg.1721.
- H2O + Raffinose -> D-Fructose + Melibiose in the cytosol. raffinose hydrolyzing enzyme (EC 3.2.1.26), encoded by 398513.5.peg.1172.
- H2O + Melibiose -> D-Galactose + D-glucose in the cytosol. a-galactosidase (melibiose) (EC 3.2.1.22), encoded by 398513.5.peg.1721.

Genes: 398513.5.peg.1721, 398513.5.peg.1172

Subsystem: Plant polysaccharide degradation